One subsystem of EMBL GEMs Bacteroides propionicifaciens DSM 19291 JCM 14649, a genome-scale metabolic model of Bacteroides propionicifaciens DSM 19291 JCM 14649: 6 reactions and 5 genes.
The model file names no subsystems; reactions are grouped by the subsystem or pathway that their identifiers have in BiGG, VMH, KEGG or MetaCyc, so a group may be only a fragment of its pathway.

reaction | equation | compartment | EC | gene rule | PMID
Nicotinate-mononucleotide adenylyltransferase | ATP + Deamino-NAD+ + L-Glutamine + H2O → AMP + L-Glutamate + H+ + NAD+ + Diphosphate | cytosol | 6.3.5.1 | WP_018108965.1 | -
Nicotinamide ribonucleotide phosphohydrolase | H2O + NMN → Phosphate + N Ribosylnicotinamide C11H15N2O5 | cytosol | 3.1.3.5 | WP_018109241.1 or WP_018109446.1 or WP_051069806.1 | -
Purine nucleoside phosphorylase | Phosphate + N Ribosylnicotinamide C11H15N2O5 ⇌ H+ + Nicotinamide + Alpha-D-Ribose 1-phosphate | cytosol | 2.4.2.1 | WP_018108952.1 | -
Nucleotide phosphatase | H+ + Nicotinate + Alpha-D-Ribose 1-phosphate → Phosphate + Nicotinate D-ribonucleoside | cytosol | 2.4.2.1 | WP_018108952.1 | -
Nicotinate D-ribonucleotide synthase (ATP) | ATP + Nicotinate D-ribonucleoside → ADP + H+ + Nicotinate D-ribonucleotide | cytosol | 2.7.1.173 | WP_018109446.1 or WP_051069806.1 | -
5'-nucleotidase | H2O + Nicotinate D-ribonucleotide → Phosphate + Nicotinate D-ribonucleoside | cytosol | 3.1.3.5 | WP_018109241.1 | -

Genes: WP_018108965.1, WP_018109446.1, WP_051069806.1, WP_018109241.1, WP_018108952.1

Subsystem: NAD Metabolism